Phosphatidylethanolamine N-methyltransferase (Pemt, UniProt Q61907) (part 4 of 7)

Organism: Mus musculus

Reactions catalysed:
PE-NMe(18:2(9Z,12Z)/18:3(6Z,9Z,12Z)) + S-Adenosylmethionine => PE-NMe2(18:2(9Z,12Z)/18:3(6Z,9Z,12Z)) + S-Adenosylhomocysteine
S-Adenosylmethionine + PE-NMe2(18:2(9Z,12Z)/18:3(6Z,9Z,12Z)) => S-Adenosylhomocysteine + PC(18:2(9Z,12Z)/18:3(6Z,9Z,12Z))
S-Adenosylmethionine + PE(18:2(9Z,12Z)/18:3(9Z,12Z,15Z)) => S-Adenosylhomocysteine + PE-NMe(18:2(9Z,12Z)/18:3(9Z,12Z,15Z))
PE-NMe(18:2(9Z,12Z)/18:3(9Z,12Z,15Z)) + S-Adenosylmethionine => PE-NMe2(18:2(9Z,12Z)/18:3(9Z,12Z,15Z)) + S-Adenosylhomocysteine
S-Adenosylmethionine + PE-NMe2(18:2(9Z,12Z)/18:3(9Z,12Z,15Z)) => S-Adenosylhomocysteine + PC(18:2(9Z,12Z)/18:3(9Z,12Z,15Z))
S-Adenosylmethionine + PE(18:2(9Z,12Z)/18:4(6Z,9Z,12Z,15Z)) => S-Adenosylhomocysteine + PE-NMe(18:2(9Z,12Z)/18:4(6Z,9Z,12Z,15Z))
PE-NMe(18:2(9Z,12Z)/18:4(6Z,9Z,12Z,15Z)) + S-Adenosylmethionine => PE-NMe2(18:2(9Z,12Z)/18:4(6Z,9Z,12Z,15Z)) + S-Adenosylhomocysteine
S-Adenosylmethionine + PE-NMe2(18:2(9Z,12Z)/18:4(6Z,9Z,12Z,15Z)) => S-Adenosylhomocysteine + PC(18:2(9Z,12Z)/18:4(6Z,9Z,12Z,15Z))
S-Adenosylmethionine + PE(18:2(9Z,12Z)/20:0) => S-Adenosylhomocysteine + PE-NMe(18:2(9Z,12Z)/20:0)
PE-NMe(18:2(9Z,12Z)/20:0) + S-Adenosylmethionine => PE-NMe2(18:2(9Z,12Z)/20:0) + S-Adenosylhomocysteine
S-Adenosylmethionine + PE-NMe2(18:2(9Z,12Z)/20:0) => S-Adenosylhomocysteine + PC(18:2(9Z,12Z)/20:0)
S-Adenosylmethionine + PE(18:2(9Z,12Z)/20:1(11Z)) => S-Adenosylhomocysteine + PE-NMe(18:2(9Z,12Z)/20:1(11Z))
PE-NMe(18:2(9Z,12Z)/20:1(11Z)) + S-Adenosylmethionine => PE-NMe2(18:2(9Z,12Z)/20:1(11Z)) + S-Adenosylhomocysteine
S-Adenosylmethionine + PE-NMe2(18:2(9Z,12Z)/20:1(11Z)) => S-Adenosylhomocysteine + PC(18:2(9Z,12Z)/20:1(11Z))
S-Adenosylmethionine + PE(18:2(9Z,12Z)/20:2(11Z,14Z)) => S-Adenosylhomocysteine + PE-NMe(18:2(9Z,12Z)/20:2(11Z,14Z))
PE-NMe(18:2(9Z,12Z)/20:2(11Z,14Z)) + S-Adenosylmethionine => PE-NMe2(18:2(9Z,12Z)/20:2(11Z,14Z)) + S-Adenosylhomocysteine
S-Adenosylmethionine + PE-NMe2(18:2(9Z,12Z)/20:2(11Z,14Z)) => S-Adenosylhomocysteine + PC(18:2(9Z,12Z)/20:2(11Z,14Z))
S-Adenosylmethionine + PE(18:2(9Z,12Z)/20:3(5Z,8Z,11Z)) => S-Adenosylhomocysteine + PE-NMe(18:2(9Z,12Z)/20:3(5Z,8Z,11Z))
PE-NMe(18:2(9Z,12Z)/20:3(5Z,8Z,11Z)) + S-Adenosylmethionine => PE-NMe2(18:2(9Z,12Z)/20:3(5Z,8Z,11Z)) + S-Adenosylhomocysteine
S-Adenosylmethionine + PE-NMe2(18:2(9Z,12Z)/20:3(5Z,8Z,11Z)) => S-Adenosylhomocysteine + PC(18:2(9Z,12Z)/20:3(5Z,8Z,11Z))
S-Adenosylmethionine + PE(18:2(9Z,12Z)/20:3(8Z,11Z,14Z)) => S-Adenosylhomocysteine + PE-NMe(18:2(9Z,12Z)/20:3(8Z,11Z,14Z))
PE-NMe(18:2(9Z,12Z)/20:3(8Z,11Z,14Z)) + S-Adenosylmethionine => PE-NMe2(18:2(9Z,12Z)/20:3(8Z,11Z,14Z)) + S-Adenosylhomocysteine
S-Adenosylmethionine + PE-NMe2(18:2(9Z,12Z)/20:3(8Z,11Z,14Z)) => S-Adenosylhomocysteine + PC(18:2(9Z,12Z)/20:3(8Z,11Z,14Z))
S-Adenosylmethionine + PE(18:2(9Z,12Z)/20:4(5Z,8Z,11Z,14Z)) => S-Adenosylhomocysteine + PE-NMe(18:2(9Z,12Z)/20:4(5Z,8Z,11Z,14Z))
PE-NMe(18:2(9Z,12Z)/20:4(5Z,8Z,11Z,14Z)) + S-Adenosylmethionine => PE-NMe2(18:2(9Z,12Z)/20:4(5Z,8Z,11Z,14Z)) + S-Adenosylhomocysteine
S-Adenosylmethionine + PE-NMe2(18:2(9Z,12Z)/20:4(5Z,8Z,11Z,14Z)) => S-Adenosylhomocysteine + PC(18:2(9Z,12Z)/20:4(5Z,8Z,11Z,14Z))
S-Adenosylmethionine + PE(18:2(9Z,12Z)/20:4(8Z,11Z,14Z,17Z)) => S-Adenosylhomocysteine + PE-NMe(18:2(9Z,12Z)/20:4(8Z,11Z,14Z,17Z))
PE-NMe(18:2(9Z,12Z)/20:4(8Z,11Z,14Z,17Z)) + S-Adenosylmethionine => PE-NMe2(18:2(9Z,12Z)/20:4(8Z,11Z,14Z,17Z)) + S-Adenosylhomocysteine
S-Adenosylmethionine + PE-NMe2(18:2(9Z,12Z)/20:4(8Z,11Z,14Z,17Z)) => S-Adenosylhomocysteine + PC(18:2(9Z,12Z)/20:4(8Z,11Z,14Z,17Z))
S-Adenosylmethionine + PE(18:2(9Z,12Z)/20:5(5Z,8Z,11Z,14Z,17Z)) => S-Adenosylhomocysteine + PE-NMe(18:2(9Z,12Z)/20:5(5Z,8Z,11Z,14Z,17Z))
PE-NMe(18:2(9Z,12Z)/20:5(5Z,8Z,11Z,14Z,17Z)) + S-Adenosylmethionine => PE-NMe2(18:2(9Z,12Z)/20:5(5Z,8Z,11Z,14Z,17Z)) + S-Adenosylhomocysteine
S-Adenosylmethionine + PE-NMe2(18:2(9Z,12Z)/20:5(5Z,8Z,11Z,14Z,17Z)) => S-Adenosylhomocysteine + PC(18:2(9Z,12Z)/20:5(5Z,8Z,11Z,14Z,17Z))
S-Adenosylmethionine + PE(18:2(9Z,12Z)/22:0) => S-Adenosylhomocysteine + PE-NMe(18:2(9Z,12Z)/22:0)
PE-NMe(18:2(9Z,12Z)/22:0) + S-Adenosylmethionine => PE-NMe2(18:2(9Z,12Z)/22:0) + S-Adenosylhomocysteine
S-Adenosylmethionine + PE-NMe2(18:2(9Z,12Z)/22:0) => S-Adenosylhomocysteine + PC(18:2(9Z,12Z)/22:0)
S-Adenosylmethionine + PE(18:2(9Z,12Z)/22:1(13Z)) => S-Adenosylhomocysteine + PE-NMe(18:2(9Z,12Z)/22:1(13Z))
PE-NMe(18:2(9Z,12Z)/22:1(13Z)) + S-Adenosylmethionine => PE-NMe2(18:2(9Z,12Z)/22:1(13Z)) + S-Adenosylhomocysteine
S-Adenosylmethionine + PE-NMe2(18:2(9Z,12Z)/22:1(13Z)) => S-Adenosylhomocysteine + PC(18:2(9Z,12Z)/22:1(13Z))
S-Adenosylmethionine + PE(18:2(9Z,12Z)/22:2(13Z,16Z)) => S-Adenosylhomocysteine + PE-NMe(18:2(9Z,12Z)/22:2(13Z,16Z))
PE-NMe(18:2(9Z,12Z)/22:2(13Z,16Z)) + S-Adenosylmethionine => PE-NMe2(18:2(9Z,12Z)/22:2(13Z,16Z)) + S-Adenosylhomocysteine
S-Adenosylmethionine + PE-NMe2(18:2(9Z,12Z)/22:2(13Z,16Z)) => S-Adenosylhomocysteine + PC(18:2(9Z,12Z)/22:2(13Z,16Z))
S-Adenosylmethionine + PE(18:2(9Z,12Z)/22:4(7Z,10Z,13Z,16Z)) => S-Adenosylhomocysteine + PE-NMe(18:2(9Z,12Z)/22:4(7Z,10Z,13Z,16Z))
PE-NMe(18:2(9Z,12Z)/22:4(7Z,10Z,13Z,16Z)) + S-Adenosylmethionine => PE-NMe2(18:2(9Z,12Z)/22:4(7Z,10Z,13Z,16Z)) + S-Adenosylhomocysteine
S-Adenosylmethionine + PE-NMe2(18:2(9Z,12Z)/22:4(7Z,10Z,13Z,16Z)) => S-Adenosylhomocysteine + PC(18:2(9Z,12Z)/22:4(7Z,10Z,13Z,16Z))
S-Adenosylmethionine + PE(18:2(9Z,12Z)/22:5(4Z,7Z,10Z,13Z,16Z)) => S-Adenosylhomocysteine + PE-NMe(18:2(9Z,12Z)/22:5(4Z,7Z,10Z,13Z,16Z))
PE-NMe(18:2(9Z,12Z)/22:5(4Z,7Z,10Z,13Z,16Z)) + S-Adenosylmethionine => PE-NMe2(18:2(9Z,12Z)/22:5(4Z,7Z,10Z,13Z,16Z)) + S-Adenosylhomocysteine
S-Adenosylmethionine + PE-NMe2(18:2(9Z,12Z)/22:5(4Z,7Z,10Z,13Z,16Z)) => S-Adenosylhomocysteine + PC(18:2(9Z,12Z)/22:5(4Z,7Z,10Z,13Z,16Z))
S-Adenosylmethionine + PE(18:2(9Z,12Z)/22:5(7Z,10Z,13Z,16Z,19Z)) => S-Adenosylhomocysteine + PE-NMe(18:2(9Z,12Z)/22:5(7Z,10Z,13Z,16Z,19Z))
PE-NMe(18:2(9Z,12Z)/22:5(7Z,10Z,13Z,16Z,19Z)) + S-Adenosylmethionine => PE-NMe2(18:2(9Z,12Z)/22:5(7Z,10Z,13Z,16Z,19Z)) + S-Adenosylhomocysteine
S-Adenosylmethionine + PE-NMe2(18:2(9Z,12Z)/22:5(7Z,10Z,13Z,16Z,19Z)) => S-Adenosylhomocysteine + PC(18:2(9Z,12Z)/22:5(7Z,10Z,13Z,16Z,19Z))
S-Adenosylmethionine + PE(18:2(9Z,12Z)/22:6(4Z,7Z,10Z,13Z,16Z,19Z)) => S-Adenosylhomocysteine + PE-NMe(18:2(9Z,12Z)/22:6(4Z,7Z,10Z,13Z,16Z,19Z))
PE-NMe(18:2(9Z,12Z)/22:6(4Z,7Z,10Z,13Z,16Z,19Z)) + S-Adenosylmethionine => PE-NMe2(18:2(9Z,12Z)/22:6(4Z,7Z,10Z,13Z,16Z,19Z)) + S-Adenosylhomocysteine
S-Adenosylmethionine + PE-NMe2(18:2(9Z,12Z)/22:6(4Z,7Z,10Z,13Z,16Z,19Z)) => S-Adenosylhomocysteine + PC(18:2(9Z,12Z)/22:6(4Z,7Z,10Z,13Z,16Z,19Z))
S-Adenosylmethionine + PE(18:2(9Z,12Z)/24:0) => S-Adenosylhomocysteine + PE-NMe(18:2(9Z,12Z)/24:0)
PE-NMe(18:2(9Z,12Z)/24:0) + S-Adenosylmethionine => PE-NMe2(18:2(9Z,12Z)/24:0) + S-Adenosylhomocysteine
S-Adenosylmethionine + PE-NMe2(18:2(9Z,12Z)/24:0) => S-Adenosylhomocysteine + PC(18:2(9Z,12Z)/24:0)
S-Adenosylmethionine + PE(18:2(9Z,12Z)/24:1(15Z)) => S-Adenosylhomocysteine + PE-NMe(18:2(9Z,12Z)/24:1(15Z))
PE-NMe(18:2(9Z,12Z)/24:1(15Z)) + S-Adenosylmethionine => PE-NMe2(18:2(9Z,12Z)/24:1(15Z)) + S-Adenosylhomocysteine
S-Adenosylmethionine + PE-NMe2(18:2(9Z,12Z)/24:1(15Z)) => S-Adenosylhomocysteine + PC(18:2(9Z,12Z)/24:1(15Z))
S-Adenosylmethionine + PE(18:3(6Z,9Z,12Z)/18:3(6Z,9Z,12Z)) => S-Adenosylhomocysteine + PE-NMe(18:3(6Z,9Z,12Z)/18:3(6Z,9Z,12Z))
PE-NMe(18:3(6Z,9Z,12Z)/18:3(6Z,9Z,12Z)) + S-Adenosylmethionine => PE-NMe2(18:3(6Z,9Z,12Z)/18:3(6Z,9Z,12Z)) + S-Adenosylhomocysteine
S-Adenosylmethionine + PE-NMe2(18:3(6Z,9Z,12Z)/18:3(6Z,9Z,12Z)) => S-Adenosylhomocysteine + PC(18:3(6Z,9Z,12Z)/18:3(6Z,9Z,12Z))
S-Adenosylmethionine + PE(18:3(6Z,9Z,12Z)/18:3(9Z,12Z,15Z)) => S-Adenosylhomocysteine + PE-NMe(18:3(6Z,9Z,12Z)/18:3(9Z,12Z,15Z))
PE-NMe(18:3(6Z,9Z,12Z)/18:3(9Z,12Z,15Z)) + S-Adenosylmethionine => PE-NMe2(18:3(6Z,9Z,12Z)/18:3(9Z,12Z,15Z)) + S-Adenosylhomocysteine
S-Adenosylmethionine + PE-NMe2(18:3(6Z,9Z,12Z)/18:3(9Z,12Z,15Z)) => S-Adenosylhomocysteine + PC(18:3(6Z,9Z,12Z)/18:3(9Z,12Z,15Z))
S-Adenosylmethionine + PE(18:3(6Z,9Z,12Z)/18:4(6Z,9Z,12Z,15Z)) => S-Adenosylhomocysteine + PE-NMe(18:3(6Z,9Z,12Z)/18:4(6Z,9Z,12Z,15Z))
PE-NMe(18:3(6Z,9Z,12Z)/18:4(6Z,9Z,12Z,15Z)) + S-Adenosylmethionine => PE-NMe2(18:3(6Z,9Z,12Z)/18:4(6Z,9Z,12Z,15Z)) + S-Adenosylhomocysteine
S-Adenosylmethionine + PE-NMe2(18:3(6Z,9Z,12Z)/18:4(6Z,9Z,12Z,15Z)) => S-Adenosylhomocysteine + PC(18:3(6Z,9Z,12Z)/18:4(6Z,9Z,12Z,15Z))
S-Adenosylmethionine + PE(18:3(6Z,9Z,12Z)/20:0) => S-Adenosylhomocysteine + PE-NMe(18:3(6Z,9Z,12Z)/20:0)
PE-NMe(18:3(6Z,9Z,12Z)/20:0) + S-Adenosylmethionine => PE-NMe2(18:3(6Z,9Z,12Z)/20:0) + S-Adenosylhomocysteine
S-Adenosylmethionine + PE-NMe2(18:3(6Z,9Z,12Z)/20:0) => S-Adenosylhomocysteine + PC(18:3(6Z,9Z,12Z)/20:0)
S-Adenosylmethionine + PE(18:3(6Z,9Z,12Z)/20:1(11Z)) => S-Adenosylhomocysteine + PE-NMe(18:3(6Z,9Z,12Z)/20:1(11Z))
PE-NMe(18:3(6Z,9Z,12Z)/20:1(11Z)) + S-Adenosylmethionine => PE-NMe2(18:3(6Z,9Z,12Z)/20:1(11Z)) + S-Adenosylhomocysteine
S-Adenosylmethionine + PE-NMe2(18:3(6Z,9Z,12Z)/20:1(11Z)) => S-Adenosylhomocysteine + PC(18:3(6Z,9Z,12Z)/20:1(11Z))
S-Adenosylmethionine + PE(18:3(6Z,9Z,12Z)/20:2(11Z,14Z)) => S-Adenosylhomocysteine + PE-NMe(18:3(6Z,9Z,12Z)/20:2(11Z,14Z))
PE-NMe(18:3(6Z,9Z,12Z)/20:2(11Z,14Z)) + S-Adenosylmethionine => PE-NMe2(18:3(6Z,9Z,12Z)/20:2(11Z,14Z)) + S-Adenosylhomocysteine
S-Adenosylmethionine + PE-NMe2(18:3(6Z,9Z,12Z)/20:2(11Z,14Z)) => S-Adenosylhomocysteine + PC(18:3(6Z,9Z,12Z)/20:2(11Z,14Z))
S-Adenosylmethionine + PE(18:3(6Z,9Z,12Z)/20:3(5Z,8Z,11Z)) => S-Adenosylhomocysteine + PE-NMe(18:3(6Z,9Z,12Z)/20:3(5Z,8Z,11Z))
PE-NMe(18:3(6Z,9Z,12Z)/20:3(5Z,8Z,11Z)) + S-Adenosylmethionine => PE-NMe2(18:3(6Z,9Z,12Z)/20:3(5Z,8Z,11Z)) + S-Adenosylhomocysteine
S-Adenosylmethionine + PE-NMe2(18:3(6Z,9Z,12Z)/20:3(5Z,8Z,11Z)) => S-Adenosylhomocysteine + PC(18:3(6Z,9Z,12Z)/20:3(5Z,8Z,11Z))
S-Adenosylmethionine + PE(18:3(6Z,9Z,12Z)/20:3(8Z,11Z,14Z)) => S-Adenosylhomocysteine + PE-NMe(18:3(6Z,9Z,12Z)/20:3(8Z,11Z,14Z))
PE-NMe(18:3(6Z,9Z,12Z)/20:3(8Z,11Z,14Z)) + S-Adenosylmethionine => PE-NMe2(18:3(6Z,9Z,12Z)/20:3(8Z,11Z,14Z)) + S-Adenosylhomocysteine
S-Adenosylmethionine + PE-NMe2(18:3(6Z,9Z,12Z)/20:3(8Z,11Z,14Z)) => S-Adenosylhomocysteine + PC(18:3(6Z,9Z,12Z)/20:3(8Z,11Z,14Z))
S-Adenosylmethionine + PE(18:3(6Z,9Z,12Z)/20:4(5Z,8Z,11Z,14Z)) => S-Adenosylhomocysteine + PE-NMe(18:3(6Z,9Z,12Z)/20:4(5Z,8Z,11Z,14Z))
PE-NMe(18:3(6Z,9Z,12Z)/20:4(5Z,8Z,11Z,14Z)) + S-Adenosylmethionine => PE-NMe2(18:3(6Z,9Z,12Z)/20:4(5Z,8Z,11Z,14Z)) + S-Adenosylhomocysteine
S-Adenosylmethionine + PE-NMe2(18:3(6Z,9Z,12Z)/20:4(5Z,8Z,11Z,14Z)) => S-Adenosylhomocysteine + PC(18:3(6Z,9Z,12Z)/20:4(5Z,8Z,11Z,14Z))
S-Adenosylmethionine + PE(18:3(6Z,9Z,12Z)/20:4(8Z,11Z,14Z,17Z)) => S-Adenosylhomocysteine + PE-NMe(18:3(6Z,9Z,12Z)/20:4(8Z,11Z,14Z,17Z))
PE-NMe(18:3(6Z,9Z,12Z)/20:4(8Z,11Z,14Z,17Z)) + S-Adenosylmethionine => PE-NMe2(18:3(6Z,9Z,12Z)/20:4(8Z,11Z,14Z,17Z)) + S-Adenosylhomocysteine
S-Adenosylmethionine + PE-NMe2(18:3(6Z,9Z,12Z)/20:4(8Z,11Z,14Z,17Z)) => S-Adenosylhomocysteine + PC(18:3(6Z,9Z,12Z)/20:4(8Z,11Z,14Z,17Z))
S-Adenosylmethionine + PE(18:3(6Z,9Z,12Z)/20:5(5Z,8Z,11Z,14Z,17Z)) => S-Adenosylhomocysteine + PE-NMe(18:3(6Z,9Z,12Z)/20:5(5Z,8Z,11Z,14Z,17Z))
PE-NMe(18:3(6Z,9Z,12Z)/20:5(5Z,8Z,11Z,14Z,17Z)) + S-Adenosylmethionine => PE-NMe2(18:3(6Z,9Z,12Z)/20:5(5Z,8Z,11Z,14Z,17Z)) + S-Adenosylhomocysteine
S-Adenosylmethionine + PE-NMe2(18:3(6Z,9Z,12Z)/20:5(5Z,8Z,11Z,14Z,17Z)) => S-Adenosylhomocysteine + PC(18:3(6Z,9Z,12Z)/20:5(5Z,8Z,11Z,14Z,17Z))
S-Adenosylmethionine + PE(18:3(6Z,9Z,12Z)/22:0) => S-Adenosylhomocysteine + PE-NMe(18:3(6Z,9Z,12Z)/22:0)
PE-NMe(18:3(6Z,9Z,12Z)/22:0) + S-Adenosylmethionine => PE-NMe2(18:3(6Z,9Z,12Z)/22:0) + S-Adenosylhomocysteine
S-Adenosylmethionine + PE-NMe2(18:3(6Z,9Z,12Z)/22:0) => S-Adenosylhomocysteine + PC(18:3(6Z,9Z,12Z)/22:0)
S-Adenosylmethionine + PE(18:3(6Z,9Z,12Z)/22:1(13Z)) => S-Adenosylhomocysteine + PE-NMe(18:3(6Z,9Z,12Z)/22:1(13Z))
PE-NMe(18:3(6Z,9Z,12Z)/22:1(13Z)) + S-Adenosylmethionine => PE-NMe2(18:3(6Z,9Z,12Z)/22:1(13Z)) + S-Adenosylhomocysteine
S-Adenosylmethionine + PE-NMe2(18:3(6Z,9Z,12Z)/22:1(13Z)) => S-Adenosylhomocysteine + PC(18:3(6Z,9Z,12Z)/22:1(13Z))
S-Adenosylmethionine + PE(18:3(6Z,9Z,12Z)/22:2(13Z,16Z)) => S-Adenosylhomocysteine + PE-NMe(18:3(6Z,9Z,12Z)/22:2(13Z,16Z))
PE-NMe(18:3(6Z,9Z,12Z)/22:2(13Z,16Z)) + S-Adenosylmethionine => PE-NMe2(18:3(6Z,9Z,12Z)/22:2(13Z,16Z)) + S-Adenosylhomocysteine
S-Adenosylmethionine + PE-NMe2(18:3(6Z,9Z,12Z)/22:2(13Z,16Z)) => S-Adenosylhomocysteine + PC(18:3(6Z,9Z,12Z)/22:2(13Z,16Z))
S-Adenosylmethionine + PE(18:3(6Z,9Z,12Z)/22:4(7Z,10Z,13Z,16Z)) => S-Adenosylhomocysteine + PE-NMe(18:3(6Z,9Z,12Z)/22:4(7Z,10Z,13Z,16Z))
PE-NMe(18:3(6Z,9Z,12Z)/22:4(7Z,10Z,13Z,16Z)) + S-Adenosylmethionine => PE-NMe2(18:3(6Z,9Z,12Z)/22:4(7Z,10Z,13Z,16Z)) + S-Adenosylhomocysteine
S-Adenosylmethionine + PE-NMe2(18:3(6Z,9Z,12Z)/22:4(7Z,10Z,13Z,16Z)) => S-Adenosylhomocysteine + PC(18:3(6Z,9Z,12Z)/22:4(7Z,10Z,13Z,16Z))
S-Adenosylmethionine + PE(18:3(6Z,9Z,12Z)/22:5(4Z,7Z,10Z,13Z,16Z)) => S-Adenosylhomocysteine + PE-NMe(18:3(6Z,9Z,12Z)/22:5(4Z,7Z,10Z,13Z,16Z))
PE-NMe(18:3(6Z,9Z,12Z)/22:5(4Z,7Z,10Z,13Z,16Z)) + S-Adenosylmethionine => PE-NMe2(18:3(6Z,9Z,12Z)/22:5(4Z,7Z,10Z,13Z,16Z)) + S-Adenosylhomocysteine
S-Adenosylmethionine + PE-NMe2(18:3(6Z,9Z,12Z)/22:5(4Z,7Z,10Z,13Z,16Z)) => S-Adenosylhomocysteine + PC(18:3(6Z,9Z,12Z)/22:5(4Z,7Z,10Z,13Z,16Z))
S-Adenosylmethionine + PE(18:3(6Z,9Z,12Z)/22:5(7Z,10Z,13Z,16Z,19Z)) => S-Adenosylhomocysteine + PE-NMe(18:3(6Z,9Z,12Z)/22:5(7Z,10Z,13Z,16Z,19Z))
PE-NMe(18:3(6Z,9Z,12Z)/22:5(7Z,10Z,13Z,16Z,19Z)) + S-Adenosylmethionine => PE-NMe2(18:3(6Z,9Z,12Z)/22:5(7Z,10Z,13Z,16Z,19Z)) + S-Adenosylhomocysteine
S-Adenosylmethionine + PE-NMe2(18:3(6Z,9Z,12Z)/22:5(7Z,10Z,13Z,16Z,19Z)) => S-Adenosylhomocysteine + PC(18:3(6Z,9Z,12Z)/22:5(7Z,10Z,13Z,16Z,19Z))
S-Adenosylmethionine + PE(18:3(6Z,9Z,12Z)/22:6(4Z,7Z,10Z,13Z,16Z,19Z)) => S-Adenosylhomocysteine + PE-NMe(18:3(6Z,9Z,12Z)/22:6(4Z,7Z,10Z,13Z,16Z,19Z))
PE-NMe(18:3(6Z,9Z,12Z)/22:6(4Z,7Z,10Z,13Z,16Z,19Z)) + S-Adenosylmethionine => PE-NMe2(18:3(6Z,9Z,12Z)/22:6(4Z,7Z,10Z,13Z,16Z,19Z)) + S-Adenosylhomocysteine
S-Adenosylmethionine + PE-NMe2(18:3(6Z,9Z,12Z)/22:6(4Z,7Z,10Z,13Z,16Z,19Z)) => S-Adenosylhomocysteine + PC(18:3(6Z,9Z,12Z)/22:6(4Z,7Z,10Z,13Z,16Z,19Z))
S-Adenosylmethionine + PE(18:3(6Z,9Z,12Z)/24:0) => S-Adenosylhomocysteine + PE-NMe(18:3(6Z,9Z,12Z)/24:0)
PE-NMe(18:3(6Z,9Z,12Z)/24:0) + S-Adenosylmethionine => PE-NMe2(18:3(6Z,9Z,12Z)/24:0) + S-Adenosylhomocysteine
S-Adenosylmethionine + PE-NMe2(18:3(6Z,9Z,12Z)/24:0) => S-Adenosylhomocysteine + PC(18:3(6Z,9Z,12Z)/24:0)
S-Adenosylmethionine + PE(18:3(6Z,9Z,12Z)/24:1(15Z)) => S-Adenosylhomocysteine + PE-NMe(18:3(6Z,9Z,12Z)/24:1(15Z))
PE-NMe(18:3(6Z,9Z,12Z)/24:1(15Z)) + S-Adenosylmethionine => PE-NMe2(18:3(6Z,9Z,12Z)/24:1(15Z)) + S-Adenosylhomocysteine
S-Adenosylmethionine + PE-NMe2(18:3(6Z,9Z,12Z)/24:1(15Z)) => S-Adenosylhomocysteine + PC(18:3(6Z,9Z,12Z)/24:1(15Z))
S-Adenosylmethionine + PE(18:3(9Z,12Z,15Z)/18:3(9Z,12Z,15Z)) => S-Adenosylhomocysteine + PE-NMe(18:3(9Z,12Z,15Z)/18:3(9Z,12Z,15Z))
PE-NMe(18:3(9Z,12Z,15Z)/18:3(9Z,12Z,15Z)) + S-Adenosylmethionine => PE-NMe2(18:3(9Z,12Z,15Z)/18:3(9Z,12Z,15Z)) + S-Adenosylhomocysteine
S-Adenosylmethionine + PE-NMe2(18:3(9Z,12Z,15Z)/18:3(9Z,12Z,15Z)) => S-Adenosylhomocysteine + PC(18:3(9Z,12Z,15Z)/18:3(9Z,12Z,15Z))
S-Adenosylmethionine + PE(18:3(9Z,12Z,15Z)/18:4(6Z,9Z,12Z,15Z)) => S-Adenosylhomocysteine + PE-NMe(18:3(9Z,12Z,15Z)/18:4(6Z,9Z,12Z,15Z))
PE-NMe(18:3(9Z,12Z,15Z)/18:4(6Z,9Z,12Z,15Z)) + S-Adenosylmethionine => PE-NMe2(18:3(9Z,12Z,15Z)/18:4(6Z,9Z,12Z,15Z)) + S-Adenosylhomocysteine
S-Adenosylmethionine + PE-NMe2(18:3(9Z,12Z,15Z)/18:4(6Z,9Z,12Z,15Z)) => S-Adenosylhomocysteine + PC(18:3(9Z,12Z,15Z)/18:4(6Z,9Z,12Z,15Z))
S-Adenosylmethionine + PE(18:3(9Z,12Z,15Z)/20:0) => S-Adenosylhomocysteine + PE-NMe(18:3(9Z,12Z,15Z)/20:0)
PE-NMe(18:3(9Z,12Z,15Z)/20:0) + S-Adenosylmethionine => PE-NMe2(18:3(9Z,12Z,15Z)/20:0) + S-Adenosylhomocysteine
S-Adenosylmethionine + PE-NMe2(18:3(9Z,12Z,15Z)/20:0) => S-Adenosylhomocysteine + PC(18:3(9Z,12Z,15Z)/20:0)
S-Adenosylmethionine + PE(18:3(9Z,12Z,15Z)/20:1(11Z)) => S-Adenosylhomocysteine + PE-NMe(18:3(9Z,12Z,15Z)/20:1(11Z))
PE-NMe(18:3(9Z,12Z,15Z)/20:1(11Z)) + S-Adenosylmethionine => PE-NMe2(18:3(9Z,12Z,15Z)/20:1(11Z)) + S-Adenosylhomocysteine
S-Adenosylmethionine + PE-NMe2(18:3(9Z,12Z,15Z)/20:1(11Z)) => S-Adenosylhomocysteine + PC(18:3(9Z,12Z,15Z)/20:1(11Z))
S-Adenosylmethionine + PE(18:3(9Z,12Z,15Z)/20:2(11Z,14Z)) => S-Adenosylhomocysteine + PE-NMe(18:3(9Z,12Z,15Z)/20:2(11Z,14Z))
PE-NMe(18:3(9Z,12Z,15Z)/20:2(11Z,14Z)) + S-Adenosylmethionine => PE-NMe2(18:3(9Z,12Z,15Z)/20:2(11Z,14Z)) + S-Adenosylhomocysteine
S-Adenosylmethionine + PE-NMe2(18:3(9Z,12Z,15Z)/20:2(11Z,14Z)) => S-Adenosylhomocysteine + PC(18:3(9Z,12Z,15Z)/20:2(11Z,14Z))
S-Adenosylmethionine + PE(18:3(9Z,12Z,15Z)/20:3(5Z,8Z,11Z)) => S-Adenosylhomocysteine + PE-NMe(18:3(9Z,12Z,15Z)/20:3(5Z,8Z,11Z))
PE-NMe(18:3(9Z,12Z,15Z)/20:3(5Z,8Z,11Z)) + S-Adenosylmethionine => PE-NMe2(18:3(9Z,12Z,15Z)/20:3(5Z,8Z,11Z)) + S-Adenosylhomocysteine
S-Adenosylmethionine + PE-NMe2(18:3(9Z,12Z,15Z)/20:3(5Z,8Z,11Z)) => S-Adenosylhomocysteine + PC(18:3(9Z,12Z,15Z)/20:3(5Z,8Z,11Z))
S-Adenosylmethionine + PE(18:3(9Z,12Z,15Z)/20:3(8Z,11Z,14Z)) => S-Adenosylhomocysteine + PE-NMe(18:3(9Z,12Z,15Z)/20:3(8Z,11Z,14Z))
PE-NMe(18:3(9Z,12Z,15Z)/20:3(8Z,11Z,14Z)) + S-Adenosylmethionine => PE-NMe2(18:3(9Z,12Z,15Z)/20:3(8Z,11Z,14Z)) + S-Adenosylhomocysteine
S-Adenosylmethionine + PE-NMe2(18:3(9Z,12Z,15Z)/20:3(8Z,11Z,14Z)) => S-Adenosylhomocysteine + PC(18:3(9Z,12Z,15Z)/20:3(8Z,11Z,14Z))
S-Adenosylmethionine + PE(18:3(9Z,12Z,15Z)/20:4(5Z,8Z,11Z,14Z)) => S-Adenosylhomocysteine + PE-NMe(18:3(9Z,12Z,15Z)/20:4(5Z,8Z,11Z,14Z))
PE-NMe(18:3(9Z,12Z,15Z)/20:4(5Z,8Z,11Z,14Z)) + S-Adenosylmethionine => PE-NMe2(18:3(9Z,12Z,15Z)/20:4(5Z,8Z,11Z,14Z)) + S-Adenosylhomocysteine
S-Adenosylmethionine + PE-NMe2(18:3(9Z,12Z,15Z)/20:4(5Z,8Z,11Z,14Z)) => S-Adenosylhomocysteine + PC(18:3(9Z,12Z,15Z)/20:4(5Z,8Z,11Z,14Z))
S-Adenosylmethionine + PE(18:3(9Z,12Z,15Z)/20:4(8Z,11Z,14Z,17Z)) => S-Adenosylhomocysteine + PE-NMe(18:3(9Z,12Z,15Z)/20:4(8Z,11Z,14Z,17Z))
PE-NMe(18:3(9Z,12Z,15Z)/20:4(8Z,11Z,14Z,17Z)) + S-Adenosylmethionine => PE-NMe2(18:3(9Z,12Z,15Z)/20:4(8Z,11Z,14Z,17Z)) + S-Adenosylhomocysteine
S-Adenosylmethionine + PE-NMe2(18:3(9Z,12Z,15Z)/20:4(8Z,11Z,14Z,17Z)) => S-Adenosylhomocysteine + PC(18:3(9Z,12Z,15Z)/20:4(8Z,11Z,14Z,17Z))
S-Adenosylmethionine + PE(18:3(9Z,12Z,15Z)/20:5(5Z,8Z,11Z,14Z,17Z)) => S-Adenosylhomocysteine + PE-NMe(18:3(9Z,12Z,15Z)/20:5(5Z,8Z,11Z,14Z,17Z))
PE-NMe(18:3(9Z,12Z,15Z)/20:5(5Z,8Z,11Z,14Z,17Z)) + S-Adenosylmethionine => PE-NMe2(18:3(9Z,12Z,15Z)/20:5(5Z,8Z,11Z,14Z,17Z)) + S-Adenosylhomocysteine
S-Adenosylmethionine + PE-NMe2(18:3(9Z,12Z,15Z)/20:5(5Z,8Z,11Z,14Z,17Z)) => S-Adenosylhomocysteine + PC(18:3(9Z,12Z,15Z)/20:5(5Z,8Z,11Z,14Z,17Z))
S-Adenosylmethionine + PE(18:3(9Z,12Z,15Z)/22:0) => S-Adenosylhomocysteine + PE-NMe(18:3(9Z,12Z,15Z)/22:0)
PE-NMe(18:3(9Z,12Z,15Z)/22:0) + S-Adenosylmethionine => PE-NMe2(18:3(9Z,12Z,15Z)/22:0) + S-Adenosylhomocysteine
S-Adenosylmethionine + PE-NMe2(18:3(9Z,12Z,15Z)/22:0) => S-Adenosylhomocysteine + PC(18:3(9Z,12Z,15Z)/22:0)
S-Adenosylmethionine + PE(18:3(9Z,12Z,15Z)/22:1(13Z)) => S-Adenosylhomocysteine + PE-NMe(18:3(9Z,12Z,15Z)/22:1(13Z))
PE-NMe(18:3(9Z,12Z,15Z)/22:1(13Z)) + S-Adenosylmethionine => PE-NMe2(18:3(9Z,12Z,15Z)/22:1(13Z)) + S-Adenosylhomocysteine
S-Adenosylmethionine + PE-NMe2(18:3(9Z,12Z,15Z)/22:1(13Z)) => S-Adenosylhomocysteine + PC(18:3(9Z,12Z,15Z)/22:1(13Z))
S-Adenosylmethionine + PE(18:3(9Z,12Z,15Z)/22:2(13Z,16Z)) => S-Adenosylhomocysteine + PE-NMe(18:3(9Z,12Z,15Z)/22:2(13Z,16Z))
PE-NMe(18:3(9Z,12Z,15Z)/22:2(13Z,16Z)) + S-Adenosylmethionine => PE-NMe2(18:3(9Z,12Z,15Z)/22:2(13Z,16Z)) + S-Adenosylhomocysteine
S-Adenosylmethionine + PE-NMe2(18:3(9Z,12Z,15Z)/22:2(13Z,16Z)) => S-Adenosylhomocysteine + PC(18:3(9Z,12Z,15Z)/22:2(13Z,16Z))
S-Adenosylmethionine + PE(18:3(9Z,12Z,15Z)/22:4(7Z,10Z,13Z,16Z)) => S-Adenosylhomocysteine + PE-NMe(18:3(9Z,12Z,15Z)/22:4(7Z,10Z,13Z,16Z))
PE-NMe(18:3(9Z,12Z,15Z)/22:4(7Z,10Z,13Z,16Z)) + S-Adenosylmethionine => PE-NMe2(18:3(9Z,12Z,15Z)/22:4(7Z,10Z,13Z,16Z)) + S-Adenosylhomocysteine
S-Adenosylmethionine + PE-NMe2(18:3(9Z,12Z,15Z)/22:4(7Z,10Z,13Z,16Z)) => S-Adenosylhomocysteine + PC(18:3(9Z,12Z,15Z)/22:4(7Z,10Z,13Z,16Z))
S-Adenosylmethionine + PE(18:3(9Z,12Z,15Z)/22:5(4Z,7Z,10Z,13Z,16Z)) => S-Adenosylhomocysteine + PE-NMe(18:3(9Z,12Z,15Z)/22:5(4Z,7Z,10Z,13Z,16Z))
PE-NMe(18:3(9Z,12Z,15Z)/22:5(4Z,7Z,10Z,13Z,16Z)) + S-Adenosylmethionine => PE-NMe2(18:3(9Z,12Z,15Z)/22:5(4Z,7Z,10Z,13Z,16Z)) + S-Adenosylhomocysteine
S-Adenosylmethionine + PE-NMe2(18:3(9Z,12Z,15Z)/22:5(4Z,7Z,10Z,13Z,16Z)) => S-Adenosylhomocysteine + PC(18:3(9Z,12Z,15Z)/22:5(4Z,7Z,10Z,13Z,16Z))
S-Adenosylmethionine + PE(18:3(9Z,12Z,15Z)/22:5(7Z,10Z,13Z,16Z,19Z)) => S-Adenosylhomocysteine + PE-NMe(18:3(9Z,12Z,15Z)/22:5(7Z,10Z,13Z,16Z,19Z))
PE-NMe(18:3(9Z,12Z,15Z)/22:5(7Z,10Z,13Z,16Z,19Z)) + S-Adenosylmethionine => PE-NMe2(18:3(9Z,12Z,15Z)/22:5(7Z,10Z,13Z,16Z,19Z)) + S-Adenosylhomocysteine
S-Adenosylmethionine + PE-NMe2(18:3(9Z,12Z,15Z)/22:5(7Z,10Z,13Z,16Z,19Z)) => S-Adenosylhomocysteine + PC(18:3(9Z,12Z,15Z)/22:5(7Z,10Z,13Z,16Z,19Z))
S-Adenosylmethionine + PE(18:3(9Z,12Z,15Z)/22:6(4Z,7Z,10Z,13Z,16Z,19Z)) => S-Adenosylhomocysteine + PE-NMe(18:3(9Z,12Z,15Z)/22:6(4Z,7Z,10Z,13Z,16Z,19Z))
PE-NMe(18:3(9Z,12Z,15Z)/22:6(4Z,7Z,10Z,13Z,16Z,19Z)) + S-Adenosylmethionine => PE-NMe2(18:3(9Z,12Z,15Z)/22:6(4Z,7Z,10Z,13Z,16Z,19Z)) + S-Adenosylhomocysteine
S-Adenosylmethionine + PE-NMe2(18:3(9Z,12Z,15Z)/22:6(4Z,7Z,10Z,13Z,16Z,19Z)) => S-Adenosylhomocysteine + PC(18:3(9Z,12Z,15Z)/22:6(4Z,7Z,10Z,13Z,16Z,19Z))
S-Adenosylmethionine + PE(18:3(9Z,12Z,15Z)/24:0) => S-Adenosylhomocysteine + PE-NMe(18:3(9Z,12Z,15Z)/24:0)
PE-NMe(18:3(9Z,12Z,15Z)/24:0) + S-Adenosylmethionine => PE-NMe2(18:3(9Z,12Z,15Z)/24:0) + S-Adenosylhomocysteine
S-Adenosylmethionine + PE-NMe2(18:3(9Z,12Z,15Z)/24:0) => S-Adenosylhomocysteine + PC(18:3(9Z,12Z,15Z)/24:0)
S-Adenosylmethionine + PE(18:3(9Z,12Z,15Z)/24:1(15Z)) => S-Adenosylhomocysteine + PE-NMe(18:3(9Z,12Z,15Z)/24:1(15Z))
PE-NMe(18:3(9Z,12Z,15Z)/24:1(15Z)) + S-Adenosylmethionine => PE-NMe2(18:3(9Z,12Z,15Z)/24:1(15Z)) + S-Adenosylhomocysteine